File_S2 (pvilaca/metabolicmodels): Nicotinate and Nicotinamide
Organism: Sinorhizobium meliloti 1021
12 reactions and 16 genes.

1. Ferredoxinnadp reductase, EC 1.18.1.2
   2 ferredoxin (reduced) 2[4Fe-4S] + H+ + NADP+ ⇌ 2 ferredoxin (oxidized) 2[4Fe-4S] + NADPH  (cytosol)
   Genes: (SMc02122) and (SMa0811)

2. NAD transhydrogenase, EC 1.6.1.1
   NAD+ + NADPH → NADH + NADP+  (cytosol)
   Genes: (SMc00300) or (SMc03950) or ((SMc03939) and (SMc03938))

3. nicotinate-nucleotide diphosphorylase (carboxylating), EC 2.4.2.19
   2 H+ + 5-Phospho-alpha-D-ribose 1-diphosphate + Quinolinate → CO2 + Nicotinate D-ribonucleotide + Diphosphate  (cytosol)
   Genes: SMc02598

4. nicotinate-nucleotide adenylyltransferase, EC 2.7.7.18
   ATP + H+ + Nicotinate D-ribonucleotide ⇌ Deamino-NAD+ + Diphosphate  (cytosol)
   Genes: SMc03778

5. NAD synthase (glutamine-hydrolysing), EC 6.3.1.5
   ATP + Deamino-NAD+ + L-Glutamine + H2O → AMP + L-Glutamate + H+ + NAD+ + Diphosphate  (cytosol)
   Genes: (SM_b20649) or (SMc00161)

6. 5'-nucleotidase, EC 3.1.3.5
   H2O + Nicotinate D-ribonucleotide → Nicotinate D-ribonucleoside + Phosphate  (cytosol)
   Genes: (SMc02063) or (SMc04018)

7. nucleotide phosphatase, EC 2.4.2.1
   H+ + Nicotinate + alpha-D-Ribose 1-phosphate ⇌ Nicotinate D-ribonucleoside + Phosphate  (cytosol)
   Genes: SMc04123

8. NAPRTase (rev), EC 2.4.2.11
   H+ + Nicotinate + 5-Phospho-alpha-D-ribose 1-diphosphate ⇌ Nicotinate D-ribonucleotide + Diphosphate  (cytosol)
   Genes: SMc02276

9. 5'-nucleotidase (dTMP), EC 3.1.3.5
   H2O + NMN → Phosphate + N-Ribosylnicotinamide  (cytosol)
   Genes: (SMc02063) or (SMc04018)

10. NMN nucleosidase, EC 3.2.2.1
   Phosphate + N-Ribosylnicotinamide → H+ + Nicotinamide + alpha-D-Ribose 5-phosphate  (cytosol)
   Genes: SMc01105

11. nicotinamidase, EC 3.5.1.19
   H2O + Nicotinamide → Nicotinate + Ammonium  (cytosol)
   Genes: SMc02275

12. nicotinamide-nucleotide adenylyltransferase, EC 2.7.7.18
   ATP + H+ + NMN ⇌ NAD+ + Diphosphate  (cytosol)
   Genes: SMc03778